One subsystem of GCF_017751225.1 (allons42/eBiota), a genome-scale metabolic model of an organism or community that the file does not name: 9 reactions.
The model file names no subsystems; reactions are grouped by the subsystem or pathway that their identifiers have in BiGG, VMH, KEGG or MetaCyc, so a group may be only a fragment of its pathway.

reaction | equation | compartment | EC | gene rule | PMID
FASm220 | 3 H+ + (S)-Methylmalonyl-CoA + 2 NADPH + Arachidic acid → CO2 + CoA + H2O + 2 NADP+ + Methyl behenic acid | cytosol | - | - | -
FASm240 | 3 H+ + (S)-Methylmalonyl-CoA + 2 NADPH + Methyl behenic acid → CO2 + CoA + H2O + 2 NADP+ + Dimethyl lignoceric acid | cytosol | - | - | -
FASm260 | 3 H+ + (S)-Methylmalonyl-CoA + 2 NADPH + Dimethyl lignoceric acid → CO2 + CoA + H2O + 2 NADP+ + Tri-methyl hexacosanoate | cytosol | - | - | -
FASm280 | 3 H+ + (S)-Methylmalonyl-CoA + 2 NADPH + Tri-methyl hexacosanoate → CO2 + CoA + H2O + 2 NADP+ + Tetra-methyl octacosanoate | cytosol | - | - | -
PDIMAS | 2 H+ + 2 Tetra-methyl octacosanoate + Phthiocerol A → 2 H2O + Phthiocerol dimycocerosate A (Mtb) | cytosol | - | - | -
PREPTHS | 14 H+ + 2 Malonyl-CoA + 2 (S)-Methylmalonyl-CoA + 10 NADPH + Eicosanoyl-ACP (n-C20:0) → 2 CO2 + 4 CoA + 5 H2O + 10 NADP+ + Phthiocerol precursor bound ACP | cytosol | - | - | -
PREPHACPH | H2O + Phthiocerol precursor bound ACP → Acyl carrier protein + H+ + Phthiocerol precursor | cytosol | - | - | -
PHTHDLS | H+ + Phthiocerol precursor → CO2 + Phthiodolone | cytosol | - | - | -
PHTHS | S-Adenosyl-L-methionine + NADPH + Phthiodolone → S-Adenosyl-L-homocysteine + NADP+ + Phthiocerol A | cytosol | - | - | -

Subsystem: Membrane Metabolism